Glycerophospholipid metabolism in Enterococcus faecium E1627
Subsystem of AGORA2 Enterococcus faecium E1627, a genome-scale metabolic model of Enterococcus faecium E1627, version 2.01. It holds 112 reactions and 21 genes.

1. 14-methyl-hexa-decanoyl-ACP[acyl-carrier-protein] transferase (AIHPDCOATA), EC 2.3.1.180
   14-methyl-hexa-decanoyl-ACP + CoA ⇌ acyl carrier protein + fa12coa,Anteiso-C17:0 CoA Anteisoheptadecanoyl-CoA  (cytosol)
   Genes: OIS_RS13110 or OIS_RS16280
   MetaNetX MNXR53361

2. 2-methylbutanoyl-CoA[acyl-carrier-protein] transferase (2MBCOATA), EC 2.3.1.180
   2-methylbutanoyl-CoA(4-) + acyl carrier protein ⇌ 2-methylbutanoyl-ACP,2-methylbutyryl-ACP + CoA  (cytosol)
   Genes: OIS_RS13110 or OIS_RS16280
   MetaNetX MNXR53357

3. 12-methyl-tetra-decanoyl-ACP[acyl-carrier-protein] transferase (AIPDCOATA), EC 2.3.1.180
   12-methyl-tetra-decanoyl-ACP + CoA ⇌ acyl carrier protein + fa4coa,Anteiso-C15:0 CoA Anteisopentadecanoyl-CoA  (cytosol)
   Genes: OIS_RS13110 or OIS_RS16280
   MetaNetX MNXR53360

4. 2-methylpropionyl-CoA[acyl-carrier-protein] transferase (IBCOATA), EC 2.3.1.180
   acyl carrier protein + isobutyryl-CoA(4-) ⇌ 2-methylpropionyl-ACP,isobutyryl-ACP + CoA  (cytosol)
   Genes: OIS_RS16280 or OIS_RS13110
   MetaNetX MNXR53359

5. 14-methyl-pentadecanoyl-ACP[acyl-carrier-protein] transferase (IHDCOATA), EC 2.3.1.180
   14-methyl-pentadecanoyl-ACP + CoA ⇌ acyl carrier protein + fa6coa,Iso-C16:0 CoA Isohexadecanoyl-CoA  (cytosol)
   Genes: OIS_RS16280 or OIS_RS13110
   MetaNetX MNXR53365

6. 15-methyl-hexa-decanoyl-ACP[acyl-carrier-protein] transferase (IHPDCOATA), EC 2.3.1.180
   15-methyl-hexa-decanoyl-ACP + CoA ⇌ acyl carrier protein + fa11coa, Iso-C17:0 CoA Isoheptadecanoyl-CoA  (cytosol)
   Genes: OIS_RS13110 or OIS_RS16280
   MetaNetX MNXR53363

7. 13-methyl-tetra-decanoyl-ACP[acyl-carrier-protein] transferase (IPDCOATA), EC 2.3.1.180
   13-methyl-tetra-decanoyl-ACP + CoA ⇌ acyl carrier protein + fa3coa,Iso-C15:0 CoA Isopentadecanoyl-CoA  (cytosol)
   Genes: OIS_RS16280 or OIS_RS13110
   MetaNetX MNXR53362

8. 12-methyl-tridecanoyl-ACP[acyl-carrier-protein] transferase (ITDCOATA), EC 2.3.1.180
   12-methyl-tridecanoyl-ACP + CoA ⇌ acyl carrier protein + fa1coa,Iso-C14:0 CoA Isotetradecanoyl-CoA  (cytosol)
   Genes: OIS_RS16280 or OIS_RS13110
   MetaNetX MNXR53364

9. 3-methylbutanoyl-CoA[acyl-carrier-protein] transferase (IVCOATA), EC 2.3.1.180
   acyl carrier protein + Isovaleryl-CoA ⇌ 3-methylbutanoyl-ACP,isovaleryl-ACP + CoA  (cytosol)
   Genes: OIS_RS16280 or OIS_RS13110
   MetaNetX MNXR53358

10. hexadecanoyl-ACP[acyl-carrier-protein] transferase (PMTCOATA), EC 2.3.1.180
   CoA + Palmitoyl-ACP (n-C16:0ACP) ⇌ acyl carrier protein + Palmitoyl-CoA (n-C16:0CoA)  (cytosol)
   Genes: OIS_RS13110 or OIS_RS16280
   MetaNetX MNXR78083

11. stearyl-ACP[acyl-carrier-protein] transferase (STCOATA), EC 2.3.1.180
   CoA + Octadecanoyl-ACP (n-C18:0ACP) ⇌ acyl carrier protein + Stearoyl-CoA (n-C18:0CoA)  (cytosol)
   Genes: OIS_RS16280 or OIS_RS13110
   MetaNetX MNXR53368

12. tetradecanoyl-ACP[acyl-carrier-protein] transferase (TDCOATA), EC 2.3.1.180
   CoA + Myristoyl-ACP (n-C14:0ACP) ⇌ acyl carrier protein + Tetradecanoyl-CoA (n-C14:0CoA)  (cytosol)
   Genes: OIS_RS13110 or OIS_RS16280
   MetaNetX MNXR53366

13. myristoyl-1-acylglycerol-3-phosphate O-acyltransferase (ACOAAGPAT140), EC 2.3.1.51
   1-tetradecanoyl-sn-glycerol 3-phosphate + Tetradecanoyl-CoA (n-C14:0CoA) → CoA + 1,2-ditetradecanoyl-sn-glycerol 3-phosphate  (cytosol)
   Genes: OIS_RS14870
   MetaNetX MNXR94333

14. CDP-diacylglycerol synthetase (n-C14:0) (DASYN140), EC 2.7.7.41
   CTP + H+ + 1,2-ditetradecanoyl-sn-glycerol 3-phosphate → CDP-1,2-ditetradecanoylglycerol + Diphosphate  (cytosol)
   Genes: OIS_RS09280
   MetaNetX MNXR82152

15. Phosphatidylglycerol synthase (n-C14:0) (PGSA140), EC 2.7.8.5
   CDP-1,2-ditetradecanoylglycerol + Glycerol 3-phosphate → CMP + H+ + Phosphatidylglycerophosphate (ditetradecanoyl, n-C14:0)  (cytosol)
   Genes: OIS_RS12955 or OIS_RS17915
   MetaNetX MNXR69693

16. stearoyl-1-acylglycerol-3-phosphate O-acyltransferase (ACOAAGPAT180), EC 2.3.1.51
   1-octadecanoyl-sn-glycerol 3-phosphate + Stearoyl-CoA (n-C18:0CoA) → CoA + 1,2-dioctadecanoyl-sn-glycerol 3-phosphate  (cytosol)
   Genes: OIS_RS14870
   MetaNetX MNXR94334

17. CDP-diacylglycerol synthetase (n-C18:0) (DASYN180), EC 2.7.7.41
   CTP + H+ + 1,2-dioctadecanoyl-sn-glycerol 3-phosphate → CDP-1,2-dioctadecanoylglycerol + Diphosphate  (cytosol)
   Genes: OIS_RS09280
   MetaNetX MNXR82154

18. Phosphatidylglycerol synthase (n-C18:0) (PGSA180), EC 2.7.8.5
   CDP-1,2-dioctadecanoylglycerol + Glycerol 3-phosphate → CMP + H+ + Phosphatidylglycerophosphate (dioctadecanoyl, n-C18:0)  (cytosol)
   Genes: OIS_RS17915 or OIS_RS12955
   MetaNetX MNXR69698

19. phosphatidylglycerol phosphate phosphatase (n-C18:0) (PGPP180), EC 3.1.3.27
   H2O + Phosphatidylglycerophosphate (dioctadecanoyl, n-C18:0) → Phosphatidylglycerol (dioctadecanoyl, n-C18:0) + phosphate  (cytosol)
   MetaNetX MNXR69686

20. stearoyl-cardiolipin synthase (CLPNS180), EC 2.7.8.-
   2 Phosphatidylglycerol (dioctadecanoyl, n-C18:0) ⇌ cardiolipin (tetraoctadecanoyl, n-C18:0) + Glycerol  (cytosol)
   Genes: OIS_RS06310 or OIS_RS10975
   MetaNetX MNXR80555

21. myristoyl-cardiolipin synthase (CLPNS140), EC 2.7.8.-
   2 Phosphatidylglycerol (ditetradecanoyl, n-C14:0) ⇌ cardiolipin (tetratetradecanoyl, n-C14:0) + Glycerol  (cytosol)
   Genes: OIS_RS06310 or OIS_RS10975
   MetaNetX MNXR94338

22. palmitoyl-cardiolipin synthase (CLPNS160), EC 2.7.8.-
   2 Phosphatidylglycerol (dihexadecanoyl, n-C16:0) ⇌ cardiolipin (tetrahexadecanoyl, n-C16:0) + Glycerol  (cytosol)
   Genes: OIS_RS10975 or OIS_RS06310
   MetaNetX MNXR80553

23. anteisopentadecanoyl-cardiolipin synthase (CLPNSAI15), EC 2.7.8.-
   2 Phosphatidylglycerol (12-methyl-tetradecanoyl, anteiso-C15) ⇌ cardiolipin (12-methyl-tetradecanoyl, anteiso-C15) + Glycerol  (cytosol)
   Genes: OIS_RS06310 or OIS_RS10975
   MetaNetX MNXR80560

24. anteisoheptadecanoyl-cardiolipin synthase (CLPNSAI17), EC 2.7.8.-
   2 Phosphatidylglycerol (14-methyl-hexadecanoyl, anteiso-C17) ⇌ cardiolipin (14-methyl-hexadecanoyl, anteiso-C17) + Glycerol  (cytosol)
   Genes: OIS_RS10975 or OIS_RS06310
   MetaNetX MNXR80557

25. isotetradecanoyl-cardiolipin synthase (CLPNSI14), EC 2.7.8.-
   2 Phosphatidylglycerol (12-methyltridecanoyl, iso-C14) ⇌ cardiolipin (12-methyl-tridecanoyl, iso-C14) + Glycerol  (cytosol)
   Genes: OIS_RS06310 or OIS_RS10975
   MetaNetX MNXR80558

26. isopentadecanoyl-cardiolipin synthase (CLPNSI15), EC 2.7.8.-
   2 Phosphatidylglycerol (13-methyltetradecanoyl, iso-C15) ⇌ cardiolipin (13-methyl-tetradecanoyl, iso-C15) + Glycerol  (cytosol)
   Genes: OIS_RS10975 or OIS_RS06310
   MetaNetX MNXR80559

27. isohexadecanoyl-cardiolipin synthase (CLPNSI16), EC 2.7.8.-
   2 Phosphatidylglycerol (14-methylpentadecanoyl, iso-C16) ⇌ cardiolipin (14-methyl-pentadecanoyl, iso-C16) + Glycerol  (cytosol)
   Genes: OIS_RS10975 or OIS_RS06310
   MetaNetX MNXR80561

28. isoheptadecanoyl-cardiolipin synthase (CLPNSI17), EC 2.7.8.-
   2 Phosphatidylglycerol (15-methyl-hexadecanoyl, iso-C17) ⇌ cardiolipin (15-methyl-hexadecanoyl, iso-C17) + Glycerol  (cytosol)
   Genes: OIS_RS10975 or OIS_RS06310
   MetaNetX MNXR80556

29. Glycerol dehydrogenase (GLYCDx), EC 1.1.1.6
   Glycerol + NAD+ → glycerone + H+ + NADH  (cytosol)
   Genes: OIS_RS15685 or OIS_RS08425
   MetaNetX MNXR69172

30. Glycerol Kinase (GLYK), EC 2.7.1.30
   ATP + Glycerol → ADP + Glycerol 3-phosphate + H+  (cytosol)
   Genes: OIS_RS12975
   Rhea 21647; KEGG R00847; MetaNetX MNXR100348

31. glycerol-3-phosphate acyltransferase (C12:0) (G3PAT120), EC 2.3.1.15
   Dodecanoyl-ACP (n-C12:0ACP) + Glycerol 3-phosphate → 1-acyl-sn-glycerol 3-phosphate(2-) + acyl carrier protein  (cytosol)
   Genes: OIS_RS06655 and OIS_RS14145
   MetaNetX MNXR55513

32. 1-tetradecanoyl-sn-glycerol 3-phosphate O-acyltransferase (n-C12:0) (AGPAT120), EC 2.3.1.51
   1-acyl-sn-glycerol 3-phosphate(2-) + Dodecanoyl-ACP (n-C12:0ACP) → acyl carrier protein + 1,2-didodecanoyl-sn-glycerol 3-phosphate  (cytosol)
   Genes: OIS_RS14870
   MetaNetX MNXR68311

33. CDP-diacylglycerol synthetase (n-C12:0) (DASYN120), EC 2.7.7.41
   CTP + H+ + 1,2-didodecanoyl-sn-glycerol 3-phosphate → CDP-1,2-didodecanoylglycerol + Diphosphate  (cytosol)
   Genes: OIS_RS09280
   MetaNetX MNXR68647

34. Phosphatidylglycerol synthase (n-C12:0) (PGSA120), EC 2.7.8.5
   CDP-1,2-didodecanoylglycerol + Glycerol 3-phosphate → CMP + H+ + Phosphatidylglycerophosphate (didodecanoyl, n-C12:0)  (cytosol)
   Genes: OIS_RS12955 or OIS_RS17915
   MetaNetX MNXR69692

35. glycerol-3-phosphate acyltransferase (C14:0) (G3PAT140), EC 2.3.1.15
   Glycerol 3-phosphate + Myristoyl-ACP (n-C14:0ACP) → 1-tetradecanoyl-sn-glycerol 3-phosphate + acyl carrier protein  (cytosol)
   Genes: OIS_RS14145 and OIS_RS06655
   MetaNetX MNXR69065

36. 1-tetradecanoyl-sn-glycerol 3-phosphate O-acyltransferase (n-C14:0) (AGPAT140), EC 2.3.1.51
   1-tetradecanoyl-sn-glycerol 3-phosphate + Myristoyl-ACP (n-C14:0ACP) → acyl carrier protein + 1,2-ditetradecanoyl-sn-glycerol 3-phosphate  (cytosol)
   Genes: OIS_RS14870
   MetaNetX MNXR81582

37. glycerol-3-phosphate acyltransferase (C14:1) (G3PAT141), EC 2.3.1.15
   Glycerol 3-phosphate + cis-tetradec-7-enoyl-[acyl-carrier protein] (n-C14:1) → 1-tetradec-7-enoyl-sn-glycerol 3-phosphate + acyl carrier protein  (cytosol)
   Genes: OIS_RS14145 and OIS_RS06655
   MetaNetX MNXR69066

38. 1-tetradec-7-enoyl-sn-glycerol 3-phosphate O-acyltransferase (n-C14:1) (AGPAT141), EC 2.3.1.51
   1-tetradec-7-enoyl-sn-glycerol 3-phosphate + cis-tetradec-7-enoyl-[acyl-carrier protein] (n-C14:1) → acyl carrier protein + 1,2-ditetradec-7-enoyl-sn-glycerol 3-phosphate  (cytosol)
   Genes: OIS_RS14870
   MetaNetX MNXR68313

39. CDP-diacylglycerol synthetase (n-C14:1) (DASYN141), EC 2.7.7.41
   CTP + H+ + 1,2-ditetradec-7-enoyl-sn-glycerol 3-phosphate → CDP-1,2-ditetradec-7-enoylglycerol + Diphosphate  (cytosol)
   Genes: OIS_RS09280
   MetaNetX MNXR68649

40. Phosphatidylglycerol synthase (n-C14:1) (PGSA141), EC 2.7.8.5
   CDP-1,2-ditetradec-7-enoylglycerol + Glycerol 3-phosphate → CMP + H+ + Phosphatidylglycerophosphate (ditetradec-7-enoyl, n-C14:1)  (cytosol)
   Genes: OIS_RS12955 or OIS_RS17915
   MetaNetX MNXR69694

41. glycerol-3-phosphate acyltransferase (C16:0) (G3PAT160), EC 2.3.1.15
   Glycerol 3-phosphate + Palmitoyl-ACP (n-C16:0ACP) → 1-hexadecanoyl-sn-glycerol 3-phosphate + acyl carrier protein  (cytosol)
   Genes: OIS_RS14145 and OIS_RS06655
   MetaNetX MNXR69067

42. palmitoyl-1-acylglycerol-3-phosphate O-acyltransferase (ACOAAGPAT160), EC 2.3.1.51
   1-hexadecanoyl-sn-glycerol 3-phosphate + Palmitoyl-CoA (n-C16:0CoA) → CoA + 1,2-dihexadecanoyl-sn-glycerol 3-phosphate  (cytosol)
   Genes: OIS_RS14870
   MetaNetX MNXR94332

43. CDP-diacylglycerol synthetase (n-C16:0) (DASYN160), EC 2.7.7.41
   CTP + H+ + 1,2-dihexadecanoyl-sn-glycerol 3-phosphate → CDP-1,2-dihexadecanoylglycerol + Diphosphate  (cytosol)
   Genes: OIS_RS09280
   MetaNetX MNXR82153

44. Phosphatidylglycerol synthase (n-C16:0) (PGSA160), EC 2.7.8.5
   CDP-1,2-dihexadecanoylglycerol + Glycerol 3-phosphate → CMP + H+ + Phosphatidylglycerophosphate (dihexadecanoyl, n-C16:0)  (cytosol)
   Genes: OIS_RS12955 or OIS_RS17915
   MetaNetX MNXR69695

45. 1-hexadecanoyl-sn-glycerol 3-phosphate O-acyltransferase (n-C16:0) (AGPAT160), EC 2.3.1.51
   1-hexadecanoyl-sn-glycerol 3-phosphate + Palmitoyl-ACP (n-C16:0ACP) → acyl carrier protein + 1,2-dihexadecanoyl-sn-glycerol 3-phosphate  (cytosol)
   Genes: OIS_RS14870
   MetaNetX MNXR81583

46. glycerol-3-phosphate acyltransferase (C16:1) (G3PAT161), EC 2.3.1.15
   Glycerol 3-phosphate + cis-hexadec-9-enoyl-[acyl-carrier protein] (n-C16:1) → 1-hexadec-9-enoyl-sn-glycerol 3-phosphate + acyl carrier protein  (cytosol)
   Genes: OIS_RS06655 and OIS_RS14145
   MetaNetX MNXR82925

47. 1-hexadec-7-enoyl-sn-glycerol 3-phosphate O-acyltransferase (n-C16:1) (AGPAT161), EC 2.3.1.51
   1-hexadec-9-enoyl-sn-glycerol 3-phosphate + cis-hexadec-9-enoyl-[acyl-carrier protein] (n-C16:1) → acyl carrier protein + 1,2-dihexadec-9-enoyl-sn-glycerol 3-phosphate  (cytosol)
   Genes: OIS_RS14870
   MetaNetX MNXR81585

48. CDP-diacylglycerol synthetase (n-C16:1) (DASYN161), EC 2.7.7.41
   CTP + H+ + 1,2-dihexadec-9-enoyl-sn-glycerol 3-phosphate → CDP-1,2-dihexadec-9-enoylglycerol + Diphosphate  (cytosol)
   Genes: OIS_RS09280
   MetaNetX MNXR68652

49. Phosphatidylglycerol synthase (n-C16:1) (PGSA161), EC 2.7.8.5
   CDP-1,2-dihexadec-9-enoylglycerol + Glycerol 3-phosphate → CMP + H+ + Phosphatidylglycerophosphate (dihexadec-9-enoyl, n-C16:1)  (cytosol)
   Genes: OIS_RS12955 or OIS_RS17915
   MetaNetX MNXR69697

50. glycerol-3-phosphate acyltransferase (C18:0) (G3PAT180), EC 2.3.1.15
   Glycerol 3-phosphate + Octadecanoyl-ACP (n-C18:0ACP) → 1-octadecanoyl-sn-glycerol 3-phosphate + acyl carrier protein  (cytosol)
   Genes: OIS_RS14145 and OIS_RS06655
   MetaNetX MNXR82926

51. 1-octadecanoyl-sn-glycerol 3-phosphate O-acyltransferase (n-C18:0) (AGPAT180), EC 2.3.1.51
   1-octadecanoyl-sn-glycerol 3-phosphate + Octadecanoyl-ACP (n-C18:0ACP) → acyl carrier protein + 1,2-dioctadecanoyl-sn-glycerol 3-phosphate  (cytosol)
   Genes: OIS_RS14870
   MetaNetX MNXR81586

52. glycerol-3-phosphate acyltransferase (C18:1) (G3PAT181), EC 2.3.1.15
   Glycerol 3-phosphate + cis-octadec-11-enoyl-[acyl-carrier protein] (n-C18:1) → 1-octadec-11-enoyl-sn-glycerol 3-phosphate + acyl carrier protein  (cytosol)
   Genes: OIS_RS14145 and OIS_RS06655
   MetaNetX MNXR82928

53. 1-octadec-7-enoyl-sn-glycerol 3-phosphate O-acyltransferase (n-C18:1) (AGPAT181), EC 2.3.1.51
   1-octadec-11-enoyl-sn-glycerol 3-phosphate + cis-octadec-11-enoyl-[acyl-carrier protein] (n-C18:1) → acyl carrier protein + 1,2-dioctadec-11-enoyl-sn-glycerol 3-phosphate  (cytosol)
   Genes: OIS_RS14870
   MetaNetX MNXR81588

54. CDP-diacylglycerol synthetase (n-C18:1) (DASYN181), EC 2.7.7.41
   CTP + H+ + 1,2-dioctadec-11-enoyl-sn-glycerol 3-phosphate → CDP-1,2-dioctadec-11-enoylglycerol + Diphosphate  (cytosol)
   Genes: OIS_RS09280
   MetaNetX MNXR68654

55. Phosphatidylglycerol synthase (n-C18:1) (PGSA181), EC 2.7.8.5
   CDP-1,2-dioctadec-11-enoylglycerol + Glycerol 3-phosphate → CMP + H+ + Phosphatidylglycerophosphate (dioctadec-11-enoyl, n-C18:1)  (cytosol)
   Genes: OIS_RS12955 or OIS_RS17915
   MetaNetX MNXR69699

56. anteisopentadecanoyl-glycerol-3-phosphate O-acyltransferase (G3PATAI15), EC 2.3.1.15
   fa4coa,Anteiso-C15:0 CoA Anteisopentadecanoyl-CoA + Glycerol 3-phosphate + H+ → 1-anteisopentadecanoyl-sn-glycerol 3-phosphate (12-methyl-tetradecanoyl, anteiso-C15) + CoA  (cytosol)
   Genes: OIS_RS06655 and OIS_RS14145
   MetaNetX MNXR28666

57. anteisopentadecanoyl-1-acylglycerol-3-phosphate O-acyltransferase (ACOAAGPATAI15), EC 2.3.1.51
   1-anteisopentadecanoyl-sn-glycerol 3-phosphate (12-methyl-tetradecanoyl, anteiso-C15) + fa4coa,Anteiso-C15:0 CoA Anteisopentadecanoyl-CoA → CoA + H+ + 1,2-dianteisopentadecanoyl-sn-glycerol 3-phosphate (12-methyl-tetradecanoyl, anteiso-C15)  (cytosol)
   Genes: OIS_RS14870
   MetaNetX MNXR28675

58. anteisopentadecanoyl-phosphatidate cytidylyltransferase (DASYNAI15), EC 2.7.7.41
   CTP + H+ + 1,2-dianteisopentadecanoyl-sn-glycerol 3-phosphate (12-methyl-tetradecanoyl, anteiso-C15) → CDP-1,2-dianteisopentadecanoylglycerol (12-methyl-tetradecanoyl, anteiso-C15) + Diphosphate  (cytosol)
   Genes: OIS_RS09280
   MetaNetX MNXR80505

59. anteisopentadecanoyl-CDPdiacylglycerolsn-glycerol-3-phosphate 3-phosphatidyltransferase (PGSAAI15), EC 2.7.8.5
   CDP-1,2-dianteisopentadecanoylglycerol (12-methyl-tetradecanoyl, anteiso-C15) + Glycerol 3-phosphate → CMP + H+ + Phosphatidylglycerophosphate (12-methyl-tetradecanoyl, anteiso-C15)  (cytosol)
   Genes: OIS_RS17915 or OIS_RS12955
   MetaNetX MNXR28720

60. anteisoheptadecanoyl-glycerol-3-phosphate O-acyltransferase (G3PATAI17), EC 2.3.1.15
   fa12coa,Anteiso-C17:0 CoA Anteisoheptadecanoyl-CoA + Glycerol 3-phosphate → 1-anteisoheptadecanoyl-sn-glycerol 3-phosphate (14-methyl-hexadecanoyl, anteiso-C17) + CoA  (cytosol)
   Genes: OIS_RS14145 and OIS_RS06655
   MetaNetX MNXR28663

61. anteisoheptadecanoyl-1-acylglycerol-3-phosphate O-acyltransferase (ACOAAGPATAI17), EC 2.3.1.51
   1-anteisoheptadecanoyl-sn-glycerol 3-phosphate (14-methyl-hexadecanoyl, anteiso-C17) + fa12coa,Anteiso-C17:0 CoA Anteisoheptadecanoyl-CoA → CoA + 1,2-dianteisoheptadecanoyl-sn-glycerol 3-phosphate (14-methyl-hexadecanoyl, anteiso-C17)  (cytosol)
   Genes: OIS_RS14870
   MetaNetX MNXR28671

62. anteisoheptadecanoyl-phosphatidate cytidylyltransferase (DASYNAI17), EC 2.7.7.41
   CTP + H+ + 1,2-dianteisoheptadecanoyl-sn-glycerol 3-phosphate (14-methyl-hexadecanoyl, anteiso-C17) → CDP-1,2-dianteisoheptadecanoylglycerol (14-methyl-hexadecanoyl, anteiso-C17) + Diphosphate  (cytosol)
   Genes: OIS_RS09280
   MetaNetX MNXR80502

63. anteisoheptadecanoyl-CDPdiacylglycerolsn-glycerol-3-phosphate 3-phosphatidyltransferase (PGSAAI17), EC 2.7.8.5
   CDP-1,2-dianteisoheptadecanoylglycerol (14-methyl-hexadecanoyl, anteiso-C17) + Glycerol 3-phosphate → CMP + H+ + Phosphatidylglycerophosphate (14-methyl-hexadecanoyl, anteiso-C17)  (cytosol)
   Genes: OIS_RS12955 or OIS_RS17915
   MetaNetX MNXR28717

64. anteisoheptadecanoyl-Phosphatidylglycerophosphate phosphohydrolase (PGPPAI17), EC 3.1.3.27
   H2O + Phosphatidylglycerophosphate (14-methyl-hexadecanoyl, anteiso-C17) → Phosphatidylglycerol (14-methyl-hexadecanoyl, anteiso-C17) + phosphate  (cytosol)
   MetaNetX MNXR28723

65. anteisoheptadecanoyl-CDPdiacylglycerol-serine O-phosphatidyltransferase (PSSAAI17), EC 2.7.8.8
   CDP-1,2-dianteisoheptadecanoylglycerol (14-methyl-hexadecanoyl, anteiso-C17) + L-serine → CMP + H+ + Phosphatidylserine (14-methyl-hexadecanoyl, anteiso-C17)  (cytosol)
   MetaNetX MNXR28684

66. anteisoheptadecanoyl-phosphatidylserine decarboxylase (PSDAI17), EC 4.1.1.65
   H+ + Phosphatidylserine (14-methyl-hexadecanoyl, anteiso-C17) → CO2 + Phosphatidylethanolamine (14-methyl-hexadecanoyl, anteiso-C17)  (cytosol)
   MetaNetX MNXR28690

67. anteisoheptadecanoyl-phosphatidic acid phosphatase (PAAI17P), EC 3.1.3.4
   H2O + 1,2-dianteisoheptadecanoyl-sn-glycerol 3-phosphate (14-methyl-hexadecanoyl, anteiso-C17) → 1,2-Dianteisoheptadecanoyl-sn-glycerol + phosphate  (cytosol)
   MetaNetX MNXR28696

68. anteisoheptadecanoyl-UDP-glucosyltransferase (monoglucosyl) (AIHDUDPMG)
   1,2-Dianteisoheptadecanoyl-sn-glycerol + UDPglucose ⇌ H+ + Monoglucosyl-1,2 dianteisoheptadecanoylglycerol + UDP  (cytosol)
   MetaNetX MNXR80529

69. anteisoheptadecanoyl-UDP-glucosyltransferase (diglucosyl) (AIHDUPDG)
   Monoglucosyl-1,2 dianteisoheptadecanoylglycerol + UDPglucose ⇌ Diglucosyl-1,2 dianteisoheptadecanoylglycerol + H+ + UDP  (cytosol)
   MetaNetX MNXR80520

70. anteisoheptadecanoyl-Diacylglycerol kinase (IAHDGK), EC 2.7.1.107
   1,2-Dianteisoheptadecanoyl-sn-glycerol + ATP → ADP + H+ + 1,2-dianteisoheptadecanoyl-sn-glycerol 3-phosphate (14-methyl-hexadecanoyl, anteiso-C17)  (cytosol)
   Genes: OIS_RS10760
   MetaNetX MNXR28711

71. isotetradecanoyl-glycerol-3-phosphate O-acyltransferase (G3PATI14), EC 2.3.1.15
   Glycerol 3-phosphate + H+ + fa1coa,Iso-C14:0 CoA Isotetradecanoyl-CoA → 1-isotetradecanoyl-sn-glycerol 3-phosphate (12-methyl-tridecanoyl, iso-C14) + CoA  (cytosol)
   Genes: OIS_RS06655 and OIS_RS14145
   MetaNetX MNXR28664

72. isotetradecanoyl-1-acylglycerol-3-phosphate O-acyltransferase (ACOAAGPATI14), EC 2.3.1.51
   1-isotetradecanoyl-sn-glycerol 3-phosphate (12-methyl-tridecanoyl, iso-C14) + fa1coa,Iso-C14:0 CoA Isotetradecanoyl-CoA → CoA + H+ + 1,2-diisotetradecanoyl-sn-glycerol 3-phosphate (12-methyl-tridecanoyl, iso-C14)  (cytosol)
   Genes: OIS_RS14870
   MetaNetX MNXR28673

73. isotetradecanoyl-phosphatidate cytidylyltransferase (DASYNI14), EC 2.7.7.41
   CTP + H+ + 1,2-diisotetradecanoyl-sn-glycerol 3-phosphate (12-methyl-tridecanoyl, iso-C14) → CDP-1,2-diisotetradecanoylglycerol (12-methyl-tridecanoyl, iso-C14) + Diphosphate  (cytosol)
   Genes: OIS_RS09280
   MetaNetX MNXR80503

74. isotetradecanoyl-CDPdiacylglycerolsn-glycerol-3-phosphate 3-phosphatidyltransferase (PGSAI14), EC 2.7.8.5
   CDP-1,2-diisotetradecanoylglycerol (12-methyl-tridecanoyl, iso-C14) + Glycerol 3-phosphate → CMP + H+ + Phosphatidylglycerophosphate (12-methyltridecanoyl, iso-C14)  (cytosol)
   Genes: OIS_RS17915 or OIS_RS12955
   MetaNetX MNXR28718

75. isopentadecanoyl-glycerol-3-phosphate O-acyltransferase (G3PATI15), EC 2.3.1.15
   Glycerol 3-phosphate + H+ + fa3coa,Iso-C15:0 CoA Isopentadecanoyl-CoA → 1-isopentadecanoyl-sn-glycerol 3-phosphate (13-methyl-tetradecanoyl, iso-C15) + CoA  (cytosol)
   Genes: OIS_RS06655 and OIS_RS14145
   MetaNetX MNXR28665

76. isopentadecanoyl-1-acylglycerol-3-phosphate O-acyltransferase (ACOAAGPATI15), EC 2.3.1.51
   1-isopentadecanoyl-sn-glycerol 3-phosphate (13-methyl-tetradecanoyl, iso-C15) + fa3coa,Iso-C15:0 CoA Isopentadecanoyl-CoA → CoA + H+ + 1,2-diisopentadecanoyl-sn-glycerol 3-phosphate (13-methyl-tetradecanoyl, iso-C15)  (cytosol)
   Genes: OIS_RS14870
   MetaNetX MNXR28674

77. isopentadecanoyl-phosphatidate cytidylyltransferase (DASYNI15), EC 2.7.7.41
   CTP + H+ + 1,2-diisopentadecanoyl-sn-glycerol 3-phosphate (13-methyl-tetradecanoyl, iso-C15) → CDP-1,2-diisopentadecanoylglycerol (13-methyl-tetradecanoyl, iso-C15) + Diphosphate  (cytosol)
   Genes: OIS_RS09280
   MetaNetX MNXR80504

78. isopentadecanoyl-CDPdiacylglycerolsn-glycerol-3-phosphate 3-phosphatidyltransferase (PGSAI15), EC 2.7.8.5
   CDP-1,2-diisopentadecanoylglycerol (13-methyl-tetradecanoyl, iso-C15) + Glycerol 3-phosphate → CMP + H+ + Phosphatidylglycerophosphate (13-methyltetradecanoyl, iso-C15)  (cytosol)
   Genes: OIS_RS17915 or OIS_RS12955
   MetaNetX MNXR28719

79. isohexadecanoyl-glycerol-3-phosphate O-acyltransferase (G3PATI16), EC 2.3.1.15
   Glycerol 3-phosphate + H+ + fa6coa,Iso-C16:0 CoA Isohexadecanoyl-CoA → 1-isohexadecanoyl-sn-glycerol 3-phosphate (14-methyl-pentadecanoyl, iso-C16) + CoA  (cytosol)
   Genes: OIS_RS06655 and OIS_RS14145
   MetaNetX MNXR28667

80. isohexadecanoyl-1-acylglycerol-3-phosphate O-acyltransferase (ACOAAGPATI16), EC 2.3.1.51
   1-isohexadecanoyl-sn-glycerol 3-phosphate (14-methyl-pentadecanoyl, iso-C16) + fa6coa,Iso-C16:0 CoA Isohexadecanoyl-CoA → CoA + H+ + 1,2-diisohexadecanoyl-sn-glycerol 3-phosphate (14-methyl-pentadecanoyl, iso-C16)  (cytosol)
   Genes: OIS_RS14870
   MetaNetX MNXR28676

81. isohexadecanoyl-phosphatidate cytidylyltransferase (DASYNI16), EC 2.7.7.41
   CTP + H+ + 1,2-diisohexadecanoyl-sn-glycerol 3-phosphate (14-methyl-pentadecanoyl, iso-C16) → CDP-1,2-diisohexadecanoylglycerol (14-methyl-pentadecanoyl, iso-C16) + Diphosphate  (cytosol)
   Genes: OIS_RS09280
   MetaNetX MNXR80506

82. isohexadecanoyl-CDPdiacylglycerolsn-glycerol-3-phosphate 3-phosphatidyltransferase (PGSAI16), EC 2.7.8.5
   CDP-1,2-diisohexadecanoylglycerol (14-methyl-pentadecanoyl, iso-C16) + Glycerol 3-phosphate → CMP + H+ + Phosphatidylglycerophosphate (14-methylpentadecanoyl, iso-C16)  (cytosol)
   Genes: OIS_RS12955 or OIS_RS17915
   MetaNetX MNXR28721

83. isoheptadecanoyl-glycerol-3-phosphate O-acyltransferase (G3PATI17), EC 2.3.1.15
   Glycerol 3-phosphate + fa11coa, Iso-C17:0 CoA Isoheptadecanoyl-CoA → 1-isoheptadecanoyl-sn-glycerol 3-phosphate (15-methyl-hexadecanoyl, iso-C17) + CoA  (cytosol)
   Genes: OIS_RS14145 and OIS_RS06655
   MetaNetX MNXR28662

84. isoheptadecanoyl-1-acylglycerol-3-phosphate O-acyltransferase (ACOAAGPATI17), EC 2.3.1.51
   1-isoheptadecanoyl-sn-glycerol 3-phosphate (15-methyl-hexadecanoyl, iso-C17) + fa11coa, Iso-C17:0 CoA Isoheptadecanoyl-CoA → CoA + 1,2-diisoheptadecanoyl-sn-glycerol 3-phosphate (15-methyl-hexadecanoyl, iso-C17)  (cytosol)
   Genes: OIS_RS14870
   MetaNetX MNXR28672

85. isoheptadecanoyl-phosphatidate cytidylyltransferase (DASYNI17), EC 2.7.7.41
   CTP + H+ + 1,2-diisoheptadecanoyl-sn-glycerol 3-phosphate (15-methyl-hexadecanoyl, iso-C17) → CDP-1,2-diisoheptadecanoylglycerol (15-methyl-hexadecanoyl, iso-C17) + Diphosphate  (cytosol)
   Genes: OIS_RS09280
   MetaNetX MNXR80501

86. isoheptadecanoyl-CDPdiacylglycerolsn-glycerol-3-phosphate 3-phosphatidyltransferase (PGSAI17), EC 2.7.8.5
   CDP-1,2-diisoheptadecanoylglycerol (15-methyl-hexadecanoyl, iso-C17) + Glycerol 3-phosphate → CMP + H+ + Phosphatidylglycerophosphate (15-methyl-hexadecanoyl, iso-C17)  (cytosol)
   Genes: OIS_RS12955 or OIS_RS17915
   MetaNetX MNXR28716

87. isoheptadecanoyl-Phosphatidylglycerophosphate phosphohydrolase (PGPPI17), EC 3.1.3.27
   H2O + Phosphatidylglycerophosphate (15-methyl-hexadecanoyl, iso-C17) → Phosphatidylglycerol (15-methyl-hexadecanoyl, iso-C17) + phosphate  (cytosol)
   MetaNetX MNXR28722

88. isoheptadecanoyl-CDPdiacylglycerol-serine O-phosphatidyltransferase (PSSAI17), EC 2.7.8.8
   CDP-1,2-diisoheptadecanoylglycerol (15-methyl-hexadecanoyl, iso-C17) + L-serine → CMP + H+ + Phosphatidylserine (15-methyl-hexadecanoyl, iso-C17)  (cytosol)
   MetaNetX MNXR28683

89. isoheptadecanoyl-phosphatidylserine decarboxylase (PSDI17), EC 4.1.1.65
   H+ + Phosphatidylserine (15-methyl-hexadecanoyl, iso-C17) → CO2 + Phosphatidylethanolamine (15-methyl-hexadecanoyl, iso-C17)  (cytosol)
   MetaNetX MNXR28689

90. isoheptadecanoyl-phosphatidic acid phosphatase (PAI17P), EC 3.1.3.4
   H2O + 1,2-diisoheptadecanoyl-sn-glycerol 3-phosphate (15-methyl-hexadecanoyl, iso-C17) → 1,2-Diisoheptadecanoyl-sn-glycerol + phosphate  (cytosol)
   MetaNetX MNXR28695

91. isoheptadecanoyl-Diacylglycerol kinase (IHDGK), EC 2.7.1.107
   1,2-Diisoheptadecanoyl-sn-glycerol + ATP → ADP + H+ + 1,2-diisoheptadecanoyl-sn-glycerol 3-phosphate (15-methyl-hexadecanoyl, iso-C17)  (cytosol)
   Genes: OIS_RS10760
   MetaNetX MNXR28710

92. glycerol-3-phosphate cytidylyltransferase (G3PCT), EC 2.7.7.39
   CTP + Glycerol 3-phosphate + H+ → CDPglycerol + Diphosphate  (cytosol)
   MetaNetX MNXR99874

93. Glycerol-3-Phosphate Dehydrogenase (NAD) (G3PD1), EC 1.1.1.94
   Glycerol 3-phosphate + NAD+ ⇌ Dihydroxyacetone phosphate + H+ + NADH  (cytosol)
   Genes: OIS_RS10905 or OIS_RS15840
   MetaNetX MNXR2438

94. glycerol-3-phosphate dehydrogenase (NADP) (G3PD2), EC 1.1.1.94
   Glycerol 3-phosphate + NADP+ → Dihydroxyacetone phosphate + H+ + NADPH  (cytosol)
   Genes: OIS_RS10905 or OIS_RS15840
   Rhea 11099; KEGG R00844; MetaNetX MNXR99877

95. glycerol 3 phosphate oxidase (G3PO), EC 1.1.3.21
   Glycerol 3-phosphate + O2 → Dihydroxyacetone phosphate + Hydrogen peroxide  (cytosol)
   Genes: OIS_RS12970
   MetaNetX MNXR14674

96. Phosphatidylserine syntase (n-C18:0) (PSSA180), EC 2.7.8.8
   CDP-1,2-dioctadecanoylglycerol + L-serine → CMP + H+ + phosphatidylserine (dioctadecanoyl, n-C18:0)  (cytosol)
   MetaNetX MNXR69817

97. Phosphatidylserine decarboxylase (n-C18:0) (PSD180), EC 4.1.1.65
   H+ + phosphatidylserine (dioctadecanoyl, n-C18:0) → CO2 + phosphatidylethanolamine (dioctadecanoyl, n-C18:0)  (cytosol)
   MetaNetX MNXR69806

98. apolipoprotein N acyl transferase (APAT), EC 2.3.1.-
   Acetyl-CoA + H2O + 2,3,4,5-Tetrahydrodipicolinate ⇌ N Acetyl L 2 amino 6 oxopimelate + CoA  (cytosol)
   Genes: 1138908.3.1282.peg
   MetaNetX MNXR7835

99. diacylglycerol kinase (n-C12:0) (DAGK120), EC 2.7.1.107
   1,2-Diacyl-sn-glycerol (didodecanoyl, n-C12:0) + ATP → ADP + H+ + 1,2-didodecanoyl-sn-glycerol 3-phosphate  (cytosol)
   Genes: OIS_RS10760
   MetaNetX MNXR94179

100. diacylglycerol kinase (n-C14:0) (DAGK140), EC 2.7.1.107
   1,2-Diacyl-sn-glycerol (ditetradecanoyl, n-C14:0) + ATP → ADP + H+ + 1,2-ditetradecanoyl-sn-glycerol 3-phosphate  (cytosol)
   Genes: OIS_RS10760
   MetaNetX MNXR94180

101. diacylglycerol kinase (n-C14:1) (DAGK141), EC 2.7.1.107
   1,2-Diacyl-sn-glycerol (ditetradec-7-enoyl, n-C14:1) + ATP → ADP + H+ + 1,2-ditetradec-7-enoyl-sn-glycerol 3-phosphate  (cytosol)
   Genes: OIS_RS10760
   MetaNetX MNXR94181

102. diacylglycerol kinase (n-C16:0) (DAGK160), EC 2.7.1.107
   1,2-Diacyl-sn-glycerol (dihexadecanoyl, n-C16:0) + ATP → ADP + H+ + 1,2-dihexadecanoyl-sn-glycerol 3-phosphate  (cytosol)
   Genes: OIS_RS10760
   MetaNetX MNXR82117

103. diacylglycerol kinase (n-C16:1) (DAGK161), EC 2.7.1.107
   1,2-Diacyl-sn-glycerol (dihexadec-9-enoyl, n-C16:1) + ATP → ADP + H+ + 1,2-dihexadec-9-enoyl-sn-glycerol 3-phosphate  (cytosol)
   Genes: OIS_RS10760
   MetaNetX MNXR94182

104. diacylglycerol kinase (n-C18:0) (DAGK180), EC 2.7.1.107
   1,2-Diacyl-sn-glycerol (dioctadecanoyl, n-C18:0) + ATP → ADP + H+ + 1,2-dioctadecanoyl-sn-glycerol 3-phosphate  (cytosol)
   Genes: OIS_RS10760
   MetaNetX MNXR94183

105. diacylglycerol kinase (n-C18:1) (DAGK181), EC 2.7.1.107
   1,2-Diacyl-sn-glycerol (dioctadec-11-enoyl, n-C18:1) + ATP → ADP + H+ + 1,2-dioctadec-11-enoyl-sn-glycerol 3-phosphate  (cytosol)
   Genes: OIS_RS10760
   MetaNetX MNXR94184

106. Glycerophosphodiester Phosphodiesterase (Glycerophosphocholine) (GPDDA1), EC 3.1.4.2, 3.1.4.46
   sn-Glycero-3-phosphocholine + H2O → Choline + Glycerol 3-phosphate + H+  (cytosol)
   Genes: OIS_RS09620 or OIS_RS09505 or OIS_RS17165
   Rhea 16064; KEGG R01030; MetaNetX MNXR100410

107. Glycerophosphodiester phosphodiesterase (Glycerophosphoethanolamine) (GPDDA2), EC 3.1.4.46
   sn-Glycero-3-phosphoethanolamine + H2O → Ethanolamine + Glycerol 3-phosphate + H+  (cytosol)
   Genes: OIS_RS17165 or OIS_RS09505 or OIS_RS09620
   MetaNetX MNXR2803

108. Glycerophosphodiester phosphodiesterase (Glycerophosphoglycerol) (GPDDA4), EC 3.1.4.46
   Glycerophosphoglycerol + H2O → Glycerol 3-phosphate + Glycerol + H+  (cytosol)
   Genes: OIS_RS17165 or OIS_RS09505 or OIS_RS09620
   MetaNetX MNXR69183

109. anteisopentadecanoyl-Diacylglycerol kinase (IAPDGK), EC 2.7.1.107
   1,2-Dianteisopentadecanoyl-sn-glycerol + ATP → ADP + H+ + 1,2-dianteisopentadecanoyl-sn-glycerol 3-phosphate (12-methyl-tetradecanoyl, anteiso-C15)  (cytosol)
   Genes: OIS_RS10760
   MetaNetX MNXR28714

110. isohexadecanoyl-Diacylglycerol kinase (IHXDGK), EC 2.7.1.107
   1,2-Diisohexadecanoyl-sn-glycerol + ATP → ADP + H+ + 1,2-diisohexadecanoyl-sn-glycerol 3-phosphate (14-methyl-pentadecanoyl, iso-C16)  (cytosol)
   Genes: OIS_RS10760
   MetaNetX MNXR28715

111. isopentadecanoyl-Diacylglycerol kinase (IPDGK), EC 2.7.1.107
   1,2-Diisopentadecanoyl-sn-glycerol + ATP → ADP + H+ + 1,2-diisopentadecanoyl-sn-glycerol 3-phosphate (13-methyl-tetradecanoyl, iso-C15)  (cytosol)
   Genes: OIS_RS10760
   MetaNetX MNXR28713

112. isotetradecanoyl-Diacylglycerol kinase (ITDGK), EC 2.7.1.107
   1,2-Diisotetradecanoyl-sn-glycerol + ATP → ADP + H+ + 1,2-diisotetradecanoyl-sn-glycerol 3-phosphate (12-methyl-tridecanoyl, iso-C14)  (cytosol)
   Genes: OIS_RS10760
   MetaNetX MNXR28712